One subsystem of Alcanivorax-pacificus (paromita98/RECONSTRUCTION-OF-GENOME-SCALE-METABOLIC-MODEL), a genome-scale metabolic model of Isoalcanivorax pacificus: 111 reactions and 2 genes.

- H2O + Glycerophosphocholine => H+ + Choline + Glycerol-3-phosphate in the cytosol. sn-Glycero-3-phosphocholine glycerophosphohydrolase (EC 3.1.4.46), no gene assigned.
- Glycerol-3-phosphate + Acyl-CoA => CoA + 2-Acyl-sn-glycerol 3-phosphate in the cytosol. Acyl-CoA:sn-glycerol-3-phosphate 2-O-acyltransferase (EC 2.3.1.15), encoded by NZ_CP004387_1_2777676_2780045.
- Acyl-CoA + 2-Acyl-sn-glycerol 3-phosphate => H+ + CoA + 1,2-diacyl-sn-glycerol 3-phosphate in the cytosol. Acyl-CoA:2-acyl-sn-glycerol-3-phosphate O-acyltransferase (EC 2.3.1.51), encoded by NZ_CP004387_1_8417_7716.
- H2O + 1,2-diacyl-sn-glycerol 3-phosphate => Phosphate + H+ + 1,2-Diacyl-sn-glycerol in the cytosol. 1,2-Diacyl-sn-glycerol 3-phosphate phosphohydrolase (EC 3.1.3.4), no gene assigned.
- 1,2-Diacyl-sn-glycerol + CDPcholine => H+ + CMP + Lecithin in the cytosol. CDP-choline:1,2-diacyl-sn-glycerol cholinephosphotransferase (EC 2.7.8.2, 2.7.8.16), no gene assigned.
- H2O + Lecithin <=> H+ + Carboxylic acid + 2-Lysolecithin in the cytosol. Phosphatidylcholine 2-acylhydrolase (EC 3.1.1.4), no gene assigned.
- H2O + Lecithin <=> H+ + Carboxylic acid + 3-Lysolecithin in the cytosol. Phosphatidylcholine 1-acylhydrolase (EC 3.1.1.32), no gene assigned.
- H2O + Phosphatidylethanolamine <=> H+ + Carboxylic acid + L-1-Lysophosphatidylethanolamine in the cytosol. Phosphatidylethanolamine 1-acylhydrolase (EC 3.1.1.32), no gene assigned.
- H2O + Plasmenylethanolamine <=> H+ + Carboxylic acid + 1-Alkenylglycerophosphoethanolamine in the cytosol. Plasmenylethanolamine 2-acylhydrolase (EC 3.1.1.4), no gene assigned.
- H2O + 1-Radyl-2-acyl-sn-glycero-3-phosphocholine <=> H+ + Carboxylic acid + 1-Alkyl-sn-glycero-3-phosphocholine in the cytosol. Plasmanylcholine 2-acylhydrolase (EC 3.1.1.4), no gene assigned.
- H2O + Plasmenylcholine <=> H+ + Carboxylic acid + 1-Alkenylglycerophosphocholine in the cytosol. Plasmenylcholine 2-acylhydrolase (EC 3.1.1.4), no gene assigned.
- H2O + Plasmenylcholine <=> H+ + 1-Alkenylglycerophosphocholine + Alkanate in the cytosol. Plasmenylcholine 2-acylhydrolase (EC 3.1.1.4), no gene assigned.
- 3-Lysolecithin + Fatty acid => H2O + Lecithin in the cytosol. Phosphatidylcholine 1-acylhydrolase (EC 3.1.1.32), no gene assigned.
- 1,2-Diacyl-sn-glycerol + CMP-2-trimethylaminoethylphosphonate <=> H+ + CMP + Diacylglyceryl-2-trimethylaminoethylphosphonate in the cytosol. CMP-N-trimethyl-2-aminoethylphosphonate:1,2-diacylglycerol cholinephosphotransferase (EC 2.7.8.2, 2.7.8.16), no gene assigned.
- Glycerol-3-phosphate + Dodecanoyl-ACP => ACP + 1-dodecanoyl-sn-glycerol 3-phosphate in the cytosol. glycerol-3-phosphate acyltransferase (C12:0) (EC 2.3.1.15), encoded by NZ_CP004387_1_2777676_2780045.
- H+ + Myristoyl-ACP + 1-tetradecanoyl-sn-glycerol 3-phosphate <=> ACP + 1,2-ditetradecanoyl-sn-glycerol 3-phosphate in the cytosol. 1-tetradecanoyl-sn-glycerol 3-phosphate O-acyltransferase (n-C14:0) (EC 2.3.1.51), encoded by NZ_CP004387_1_8417_7716.
- Glycerol-3-phosphate + Myristoyl-ACP <=> ACP + 1-tetradecanoyl-sn-glycerol 3-phosphate in the cytosol. glycerol-3-phosphate acyltransferase (C14:0) (EC 2.3.1.15), encoded by NZ_CP004387_1_2777676_2780045.
- H+ + Myristoyl-CoA + 1-tetradecanoyl-sn-glycerol 3-phosphate => CoA + 1,2-ditetradecanoyl-sn-glycerol 3-phosphate in the cytosol. myristoyl-1-acylglycerol-3-phosphate O-acyltransferase (EC 2.3.1.51), encoded by NZ_CP004387_1_8417_7716.
- H2O + 1,2-ditetradecanoyl-sn-glycerol 3-phosphate => Phosphate + H+ + 1,2-Diacyl-sn-glycerol ditetradecanoyl in the cytosol. Phosphatidate phosphatase (n-C14:0) (EC 3.1.3.4), no gene assigned.
- H2O + 1,2-ditetradecanoyl-sn-glycerol 3-phosphate => H+ + Myristic acid + 2-tetradecanoyl-sn-glycerol 3-phosphate in the cytosol. Phospholipase A1 (phosphatidate, n-C14:0) (periplasm) (EC 3.1.1.32), no gene assigned.
- H2O + 1,2-ditetradecanoyl-sn-glycerol 3-phosphate => 2 H+ + Myristic acid + 1-tetradecanoyl-sn-glycerol 3-phosphate in the cytosol. Phospholipase A2 (phosphatidate, n-C14:0) (periplasm) (EC 3.1.1.4), no gene assigned.
- H+ + Dodecanoyl-ACP + 1-dodecanoyl-sn-glycerol 3-phosphate => ACP + 1,2-didodecanoyl-sn-glycerol 3-phosphate in the cytosol. 1-tetradecanoyl-sn-glycerol 3-phosphate O-acyltransferase (n-C12:0) (EC 2.3.1.51), encoded by NZ_CP004387_1_8417_7716.
- H2O + 1,2-didodecanoyl-sn-glycerol 3-phosphate => Phosphate + H+ + 1,2-Diacyl-sn-glycerol didodecanoyl in the cytosol. Phosphatidate phosphatase (n-C12:0) (EC 3.1.3.4), no gene assigned.
- H2O + 1,2-didodecanoyl-sn-glycerol 3-phosphate => H+ + ddca + 2-dodecanoyl-sn-glycerol 3-phosphate in the cytosol. Phospholipase A1 (phosphatidate, n-C12:0) (periplasm) (EC 3.1.1.32), no gene assigned.
- H2O + 1,2-didodecanoyl-sn-glycerol 3-phosphate => 2 H+ + ddca + 1-dodecanoyl-sn-glycerol 3-phosphate in the cytosol. Phospholipase A2 (phosphatidate, n-C12:0) (periplasm) (EC 3.1.1.4), no gene assigned.
- H+ + Glycerol-3-phosphate + Tetradecenoyl-ACP => ACP + 1-tetradec-7-enoyl-sn-glycerol 3-phosphate in the cytosol. glycerol-3-phosphate acyltransferase (C14:1) (EC 2.3.1.15), encoded by NZ_CP004387_1_2777676_2780045.
- Tetradecenoyl-ACP + 1-tetradec-7-enoyl-sn-glycerol 3-phosphate => ACP + 1,2-ditetradec-7-enoyl-sn-glycerol 3-phosphate in the cytosol. 1-tetradec-7-enoyl-sn-glycerol 3-phosphate O-acyltransferase (n-C14:1) (EC 2.3.1.51), encoded by NZ_CP004387_1_8417_7716.
- H2O + 1,2-ditetradec-7-enoyl-sn-glycerol 3-phosphate => Phosphate + H+ + 1,2-Diacyl-sn-glycerol ditetradec-7-enoyl in the cytosol. Phosphatidate phosphatase (n-C14:1) (EC 3.1.3.4), no gene assigned.
- H2O + 1,2-ditetradec-7-enoyl-sn-glycerol 3-phosphate => H+ + tetradecenoate + 2-tetradec-7-enoyl-sn-glycerol 3-phosphate in the cytosol. Phospholipase A1 (phosphatidate, n-C14:1) (periplasm) (EC 3.1.1.32), no gene assigned.
- H2O + 1,2-ditetradec-7-enoyl-sn-glycerol 3-phosphate => H+ + 1-tetradec-7-enoyl-sn-glycerol 3-phosphate + tetradecenoate in the cytosol. Phospholipase A2 (phosphatidate, n-C14:1) (periplasm) (EC 3.1.1.4), no gene assigned.
- H+ + Glycerol-3-phosphate + Palmitoyl-ACP => ACP + 1-hexadecanoyl-sn-glycerol 3-phosphate in the cytosol. glycerol-3-phosphate acyltransferase (C16:0) (EC 2.3.1.15), encoded by NZ_CP004387_1_2777676_2780045.
- Palmitoyl-ACP + 1-hexadecanoyl-sn-glycerol 3-phosphate => ACP + 1,2-dihexadecanoyl-sn-glycerol 3-phosphate in the cytosol. 1-hexadecanoyl-sn-glycerol 3-phosphate O-acyltransferase (n-C16:0) (EC 2.3.1.51), encoded by NZ_CP004387_1_8417_7716.
- H2O + 1,2-dihexadecanoyl-sn-glycerol 3-phosphate => Phosphate + H+ + 1,2-Diacyl-sn-glycerol dihexadecanoyl in the cytosol. Phosphatidate phosphatase (n-C16:0) (EC 3.1.3.4), no gene assigned.
- H2O + 1,2-dihexadecanoyl-sn-glycerol 3-phosphate => H+ + Palmitate + 2-hexadecanoyl-sn-glycerol 3-phosphate in the cytosol. Phospholipase A1 (phosphatidate, n-C16:0) (periplasm) (EC 3.1.1.32), no gene assigned.
- H2O + 1,2-dihexadecanoyl-sn-glycerol 3-phosphate => H+ + Palmitate + 1-hexadecanoyl-sn-glycerol 3-phosphate in the cytosol. Phospholipase A2 (phosphatidate, n-C16:0) (periplasm) (EC 3.1.1.4), no gene assigned.
- CoA + 1-hexadecanoyl-sn-glycerol 3-phosphate => H+ + Glycerol-3-phosphate + Palmitoyl-CoA in the cytosol. glycerol-3-phosphate: acyl-coa acyltransferase (16:0) (EC 2.3.1.15), encoded by NZ_CP004387_1_2777676_2780045.
- H+ + Glycerol-3-phosphate + Hexadecenoyl-ACP => ACP + 1-hexadec-9-enoyl-sn-glycerol 3-phosphate in the cytosol. glycerol-3-phosphate acyltransferase (C16:1) (EC 2.3.1.15), encoded by NZ_CP004387_1_2777676_2780045.
- Hexadecenoyl-ACP + 1-hexadec-9-enoyl-sn-glycerol 3-phosphate => ACP + 1,2-dihexadec-9-enoyl-sn-glycerol 3-phosphate in the cytosol. 1-hexadec-7-enoyl-sn-glycerol 3-phosphate O-acyltransferase (n-C16:1) (EC 2.3.1.51), encoded by NZ_CP004387_1_8417_7716.
- H2O + 1,2-dihexadec-9-enoyl-sn-glycerol 3-phosphate => Phosphate + H+ + 1,2-Diacyl-sn-glycerol dihexadec-9-enoyl in the cytosol. Phosphatidate phosphatase (n-C16:1) (EC 3.1.3.4), no gene assigned.
- H2O + 1,2-dihexadec-9-enoyl-sn-glycerol 3-phosphate => H+ + hexadecenoate + 2-hexadec-9-enoyl-sn-glycerol 3-phosphate in the cytosol. Phospholipase A1 (phosphatidate, n-C16:1) (periplasm) (EC 3.1.1.32), no gene assigned.
- H2O + 1,2-dihexadec-9-enoyl-sn-glycerol 3-phosphate => H+ + 1-hexadec-9-enoyl-sn-glycerol 3-phosphate + hexadecenoate in the cytosol. Phospholipase A2 (phosphatidate, n-C16:1) (periplasm) (EC 3.1.1.4), no gene assigned.
- Glycerol-3-phosphate + Octadecanoyl-ACP => ACP + 1-octadecanoyl-sn-glycerol 3-phosphate in the cytosol. glycerol-3-phosphate acyltransferase (C18:0) (EC 2.3.1.15), encoded by NZ_CP004387_1_2777676_2780045.
- H+ + Octadecanoyl-ACP + 1-octadecanoyl-sn-glycerol 3-phosphate => ACP + 1,2-dioctadecanoyl-sn-glycerol 3-phosphate in the cytosol. 1-octadecanoyl-sn-glycerol 3-phosphate O-acyltransferase (n-C18:0) (EC 2.3.1.51), encoded by NZ_CP004387_1_8417_7716.
- H2O + 1,2-dioctadecanoyl-sn-glycerol 3-phosphate => Phosphate + H+ + 1,2-Diacyl-sn-glycerol dioctadecanoyl in the cytosol. Phosphatidate phosphatase (n-C18:0) (EC 3.1.3.4), no gene assigned.
- H2O + 1,2-dioctadecanoyl-sn-glycerol 3-phosphate => H+ + ocdca + 2-octadecanoyl-sn-glycerol 3-phosphate in the cytosol. Phospholipase A1 (phosphatidate, n-C18:0) (periplasm) (EC 3.1.1.32), no gene assigned.
- H2O + 1,2-dioctadecanoyl-sn-glycerol 3-phosphate => 2 H+ + 1-octadecanoyl-sn-glycerol 3-phosphate + ocdca in the cytosol. Phospholipase A2 (phosphatidate, n-C18:0) (periplasm) (EC 3.1.1.4), no gene assigned.
- H+ + strcoa + 1-octadecanoyl-sn-glycerol 3-phosphate => CoA + 1,2-dioctadecanoyl-sn-glycerol 3-phosphate in the cytosol. stearoyl-1-acylglycerol-3-phosphate O-acyltransferase (EC 2.3.1.51), encoded by NZ_CP004387_1_8417_7716.
- H+ + Glycerol-3-phosphate + Octadecenoyl-ACP => ACP + 1-octadec-11-enoyl-sn-glycerol 3-phosphate in the cytosol. glycerol-3-phosphate acyltransferase (C18:1) (EC 2.3.1.15), encoded by NZ_CP004387_1_2777676_2780045.
- Octadecenoyl-ACP + 1-octadec-11-enoyl-sn-glycerol 3-phosphate => ACP + 1,2-dioctadec-11-enoyl-sn-glycerol 3-phosphate in the cytosol. 1-octadec-7-enoyl-sn-glycerol 3-phosphate O-acyltransferase (n-C18:1) (EC 2.3.1.51), encoded by NZ_CP004387_1_8417_7716.
- H2O + 1,2-dioctadec-11-enoyl-sn-glycerol 3-phosphate => Phosphate + H+ + 1,2-Diacyl-sn-glycerol dioctadec-11-enoyl in the cytosol. Phosphatidate phosphatase (n-C18:1) (EC 3.1.3.4), no gene assigned.
- H2O + 1,2-dioctadec-11-enoyl-sn-glycerol 3-phosphate => H+ + octadecenoate + 2-octadec-11-enoyl-sn-glycerol 3-phosphate in the cytosol. Phospholipase A1 (phosphatidate, n-C18:1) (periplasm) (EC 3.1.1.32), no gene assigned.
- H2O + 1,2-dioctadec-11-enoyl-sn-glycerol 3-phosphate => H+ + 1-octadec-11-enoyl-sn-glycerol 3-phosphate + octadecenoate in the cytosol. Phospholipase A2 (phosphatidate, n-C18:1) (periplasm) (EC 3.1.1.4), no gene assigned.
- Glycerol-3-phosphate + Myristoyl-CoA => CoA + 1-tetradecanoyl-sn-glycerol 3-phosphate in the cytosol. myristoyl-glycerol-3-phosphate O-acyltransferase (EC 2.3.1.15), encoded by NZ_CP004387_1_2777676_2780045.
- Glycerol-3-phosphate + strcoa => CoA + 1-octadecanoyl-sn-glycerol 3-phosphate in the cytosol. acyl-CoA:sn-glycerol-3-phosphate 1-O-acyltransferase (EC 2.3.1.15), encoded by NZ_CP004387_1_2777676_2780045.
- Glycerol-3-phosphate + fa11coa => CoA + 1-isoheptadecanoyl-sn-glycerol 3-phosphate in the cytosol. isoheptadecanoyl-glycerol-3-phosphate O-acyltransferase (EC 2.3.1.15), encoded by NZ_CP004387_1_2777676_2780045.
- fa11coa + 1-isoheptadecanoyl-sn-glycerol 3-phosphate => H+ + CoA + 1,2-diisoheptadecanoyl-sn-glycerol 3-phosphate in the cytosol. isoheptadecanoyl-1-acylglycerol-3-phosphate O-acyltransferase (EC 2.3.1.51), encoded by NZ_CP004387_1_8417_7716.
- H2O + 1,2-diisoheptadecanoyl-sn-glycerol 3-phosphate => Phosphate + H+ + 1,2-Diisoheptadecanoyl-sn-glycerol in the cytosol. isoheptadecanoyl-phosphatidic acid phosphatase (EC 3.1.3.4), no gene assigned.
- Glycerol-3-phosphate + fa12coa => CoA + 1-anteisoheptadecanoyl-sn-glycerol 3-phosphate in the cytosol. anteisoheptadecanoyl-glycerol-3-phosphate O-acyltransferase (EC 2.3.1.15), encoded by NZ_CP004387_1_2777676_2780045.
- fa12coa + 1-anteisoheptadecanoyl-sn-glycerol 3-phosphate => H+ + CoA + 1,2-dianteisoheptadecanoyl-sn-glycerol 3-phosphate in the cytosol. anteisoheptadecanoyl-1-acylglycerol-3-phosphate O-acyltransferase (EC 2.3.1.51), encoded by NZ_CP004387_1_8417_7716.
- H2O + 1,2-dianteisoheptadecanoyl-sn-glycerol 3-phosphate => Phosphate + H+ + 1,2-Dianteisoheptadecanoyl-sn-glycerol in the cytosol. anteisoheptadecanoyl-phosphatidic acid phosphatase (EC 3.1.3.4), no gene assigned.
- Glycerol-3-phosphate + fa1coa => CoA + 1-isotetradecanoyl-sn-glycerol 3-phosphate in the cytosol. isotetradecanoyl-glycerol-3-phosphate O-acyltransferase (EC 2.3.1.15), encoded by NZ_CP004387_1_2777676_2780045.
- fa1coa + 1-isotetradecanoyl-sn-glycerol 3-phosphate => H+ + CoA + 1,2-diisotetradecanoyl-sn-glycerol 3-phosphate in the cytosol. isotetradecanoyl-1-acylglycerol-3-phosphate O-acyltransferase (EC 2.3.1.51), encoded by NZ_CP004387_1_8417_7716.
- H2O + 1,2-diisotetradecanoyl-sn-glycerol 3-phosphate => Phosphate + H+ + 1,2-Diisotetradecanoyl-sn-glycerol in the cytosol. isotetradecanoyl-phosphatidic acid phosphatase (EC 3.1.3.4), no gene assigned.
- Glycerol-3-phosphate + fa3coa => CoA + 1-isopentadecanoyl-sn-glycerol 3-phosphate in the cytosol. isopentadecanoyl-glycerol-3-phosphate O-acyltransferase (EC 2.3.1.15), encoded by NZ_CP004387_1_2777676_2780045.
- fa3coa + 1-isopentadecanoyl-sn-glycerol 3-phosphate => H+ + CoA + 1,2-diisopentadecanoyl-sn-glycerol 3-phosphate in the cytosol. isopentadecanoyl-1-acylglycerol-3-phosphate O-acyltransferase (EC 2.3.1.51), encoded by NZ_CP004387_1_8417_7716.
- H2O + 1,2-diisopentadecanoyl-sn-glycerol 3-phosphate => Phosphate + H+ + 1,2-Diisopentadecanoyl-sn-glycerol in the cytosol. isopentadecanoyl-phosphatidic acid phosphatase (EC 3.1.3.4), no gene assigned.
- Glycerol-3-phosphate + fa4coa => CoA + 1-anteisopentadecanoyl-sn-glycerol 3-phosphate in the cytosol. anteisopentadecanoyl-glycerol-3-phosphate O-acyltransferase (EC 2.3.1.15), encoded by NZ_CP004387_1_2777676_2780045.
- fa4coa + 1-anteisopentadecanoyl-sn-glycerol 3-phosphate => H+ + CoA + 1,2-dianteisopentadecanoyl-sn-glycerol 3-phosphate in the cytosol. anteisopentadecanoyl-1-acylglycerol-3-phosphate O-acyltransferase (EC 2.3.1.51), encoded by NZ_CP004387_1_8417_7716.
- H2O + 1,2-dianteisopentadecanoyl-sn-glycerol 3-phosphate => Phosphate + H+ + 1,2-Dianteisopentadecanoyl-sn-glycerol in the cytosol. anteisopentadecanoyl-phosphatidic acid phosphatase (EC 3.1.3.4), no gene assigned.
- Glycerol-3-phosphate + fa6coa => CoA + 1-isohexadecanoyl-sn-glycerol 3-phosphate in the cytosol. isohexadecanoyl-glycerol-3-phosphate O-acyltransferase (EC 2.3.1.15), encoded by NZ_CP004387_1_2777676_2780045.
- fa6coa + 1-isohexadecanoyl-sn-glycerol 3-phosphate => H+ + CoA + 1,2-diisohexadecanoyl-sn-glycerol 3-phosphate in the cytosol. isohexadecanoyl-1-acylglycerol-3-phosphate O-acyltransferase (EC 2.3.1.51), encoded by NZ_CP004387_1_8417_7716.
- H2O + 1,2-diisohexadecanoyl-sn-glycerol 3-phosphate => Phosphate + H+ + 1,2-Diisohexadecanoyl-sn-glycerol in the cytosol. isohexadecanoyl-phosphatidic acid phosphatase (EC 3.1.3.4), no gene assigned.
- Palmitoyl-CoA + 1-hexadecanoyl-sn-glycerol 3-phosphate => CoA + 1,2-dihexadecanoyl-sn-glycerol 3-phosphate in the cytosol. palmitoyl-1-acylglycerol-3-phosphate O-acyltransferase (EC 2.3.1.51), encoded by NZ_CP004387_1_8417_7716.
- H2O + sn-glycero-3-Phospho-1-inositol => H+ + Glycerol-3-phosphate + L-Inositol in the cytosol. 1-(sn-glycero-3-phospho)-1D-myo-inositol glycerophosphohydrolase (EC 3.1.4.46), no gene assigned.
- H2O + Glycerophosphoethanolamine => H+ + Glycerol-3-phosphate + Aminoethanol in the cytosol. sn-Glycero-3-phosphoethanolamine glycerophosphohydrolase (EC 3.1.4.46), no gene assigned.
- H2O + Sphinganine 1-phosphate => Phosphate + Sphinganine in the cytosol. 3-sn-phosphatidate phosphohydrolase (EC 3.1.3.4), no gene assigned.
- H2O + Sphingosine 1-phosphate => Phosphate + H+ + Sphingoid in the cytosol. 3-sn-phosphatidate phosphohydrolase (EC 3.1.3.4), no gene assigned.
- H2O + Ceramide phosphate => Phosphate + H+ + Ceramide in the cytosol. 3-sn-phosphatidate phosphohydrolase (EC 3.1.3.4), no gene assigned.
- H2O + 2-Acyl-1-alkyl-sn-glycero-3-phosphate => Phosphate + H+ + 1-Alkyl-2-acylglycerol in the cytosol. 1-Alkyl-2-acyl-sn-glycero-3-phosphate phosphohydrolase (EC 3.1.3.4), no gene assigned.
- CDPcholine + 1-Alkyl-2-acylglycerol <=> H+ + CMP + 1-Radyl-2-acyl-sn-glycero-3-phosphocholine in the cytosol. rxn07266 (EC 2.7.8.2, 2.7.8.16), no gene assigned.
- CDPcholine + 1-Alkyl-2-acetyl-sn-glycerol <=> H+ + CMP + 2-Acetyl-1-alkyl-sn-glycero-3-phosphocholine in the cytosol. CDP-choline:1-alkyl-2-acetylglycerol cholinephosphotransferase (EC 2.7.8.2, 2.7.8.16), no gene assigned.
- H2O + Glycerophosphoserine => H+ + L-Serine + Glycerol-3-phosphate in the cytosol. Glycerophosphodiester phosphodiesterase (Glycerophosphoserine) (EC 3.1.4.46), no gene assigned.
- H2O + Glycerophosphoglycerol => H+ + Glycerol-3-phosphate + Glycerol in the cytosol. Glycerophosphodiester phosphodiesterase (Glycerophosphoglycerol) (EC 3.1.4.46), no gene assigned.
- H2O + phosphatidylethanolamine didodecanoyl => H+ + ddca + 2-Acyl-sn-glycero-3-phosphoethanolamine dodecanoyl in the cytosol. Phospholipase A1 (phosphatidylethanolamine, n-C12:0) (periplasm) (EC 3.1.1.32), no gene assigned.
- H2O + phosphatidylethanolamine ditetradecanoyl => H+ + Myristic acid + 2-Acyl-sn-glycero-3-phosphoethanolamine tetradecanoyl in the cytosol. Phospholipase A1 (phosphatidylethanolamine, n-C14:0) (periplasm) (EC 3.1.1.32), no gene assigned.
- H2O + phosphatidylethanolamine ditetradec-7-enoyl => H+ + tetradecenoate + 2-Acyl-sn-glycero-3-phosphoethanolamine tetradec-7-enoyl in the cytosol. Phospholipase A1 (phosphatidylethanolamine, n-C14:1) (periplasm) (EC 3.1.1.32), no gene assigned.
- H2O + phosphatidylethanolamine dihexadecanoyl => H+ + Palmitate + 2-Acyl-sn-glycero-3-phosphoethanolamine (n-C16:0) in the cytosol. Phospholipase A1 (phosphatidylethanolamine, n-C16:0) (periplasm) (EC 3.1.1.32), no gene assigned.
- H2O + phosphatidylethanolamine dihexadec-9enoyl => H+ + hexadecenoate + 2-Acyl-sn-glycero-3-phosphoethanolamine hexadec-9-enoyl in the cytosol. Phospholipase A1 (phosphatidylethanolamine, n-C16:1) (periplasm) (EC 3.1.1.32), no gene assigned.
- H2O + phosphatidylethanolamine dioctadecanoyl => H+ + ocdca + 2-Acyl-sn-glycero-3-phosphoethanolamine (n-C18:0) in the cytosol. Phospholipase A1 (phosphatidylethanolamine, n-C18:0) (periplasm) (EC 3.1.1.32), no gene assigned.
- H2O + phosphatidylethanolamine dioctadec-11-enoyl => H+ + octadecenoate + 2-Acyl-sn-glycero-3-phosphoethanolamine octadec-11-enoyl in the cytosol. Phospholipase A1 (phosphatidylethanolamine, n-C18:1) (periplasm) (EC 3.1.1.32), no gene assigned.
- H2O + Phosphatidylglycerol didodecanoyl => H+ + ddca + 2-Acyl-sn-glycero-3-phosphoglycerol dodecanoyl in the cytosol. Phospholipase A1 (phosphatidylglycerol, n-C12:0) (periplasm) (EC 3.1.1.32), no gene assigned.
- H2O + Phosphatidylglycerol ditetradecanoyl => H+ + Myristic acid + 2-Acyl-sn-glycero-3-phosphoglycerol tetradecanoyl in the cytosol. Phospholipase A1 (phosphatidylglycerol, n-C14:0) (periplasm) (EC 3.1.1.32), no gene assigned.
- H2O + Phosphatidylglycerol ditetradec-7-enoyl => H+ + tetradecenoate + 2-Acyl-sn-glycero-3-phosphoglycerol tetradec-7-enoyl in the cytosol. Phospholipase A1 (phosphatidylglycerol, n-C14:1) (periplasm) (EC 3.1.1.32), no gene assigned.
- H2O + Phosphatidylglycerol dihexadecanoyl => H+ + Palmitate + 2-Acyl-sn-glycero-3-phosphoglycerol hexadecanoyl in the cytosol. Phospholipase A1 (phosphatidylglycerol, n-C16:0) (periplasm) (EC 3.1.1.32), no gene assigned.
- H2O + Phosphatidylglycerol dihexadec-9-enoyl => H+ + hexadecenoate + 2-Acyl-sn-glycero-3-phosphoglycerol hexadec-9-enoyl in the cytosol. Phospholipase A1 (phosphatidylglycerol, n-C16:1) (periplasm) (EC 3.1.1.32), no gene assigned.
- H2O + Phosphatidylglycerol dioctadecanoyl => H+ + ocdca + 2-Acyl-sn-glycero-3-phosphoglycerol octadecanoyl in the cytosol. Phospholipase A1 (phosphatidylglycerol, n-C18:0) (periplasm) (EC 3.1.1.32), no gene assigned.
- H2O + Phosphatidylglycerol dioctadec-11-enoyl => H+ + octadecenoate + 2-Acyl-sn-glycero-3-phosphoglycerol octadec-11-enoyl in the cytosol. Phospholipase A1 (phosphatidylglycerol, n-C18:1) (periplasm) (EC 3.1.1.32), no gene assigned.
- H2O + phosphatidylethanolamine didodecanoyl => H+ + ddca + 1-Acyl-sn-glycero-3-phosphoethanolamine dodecanoyl in the cytosol. Phospholipase A2 (phosphatidylethanolamine, n-C12:0) (periplasm) (EC 3.1.1.4), no gene assigned.
- H2O + phosphatidylethanolamine ditetradecanoyl => H+ + Myristic acid + 1-Acyl-sn-glycero-3-phosphoethanolamine tetradecanoyl in the cytosol. Phospholipase A2 (phosphatidylethanolamine, n-C14:0) (periplasm) (EC 3.1.1.4), no gene assigned.
- H2O + phosphatidylethanolamine ditetradec-7-enoyl => H+ + tetradecenoate + 1-Acyl-sn-glycero-3-phosphoethanolamine tetradec-7-enoyl in the cytosol. Phospholipase A2 (phosphatidylethanolamine, n-C14:1) (periplasm) (EC 3.1.1.4), no gene assigned.
- H2O + phosphatidylethanolamine dihexadecanoyl => H+ + Palmitate + 1-Acyl-sn-glycero-3-phosphoethanolamine hexadecanoyl in the cytosol. Phospholipase A2 (phosphatidylethanolamine, n-C16:0) (periplasm) (EC 3.1.1.4), no gene assigned.
- H2O + phosphatidylethanolamine dihexadec-9enoyl => H+ + hexadecenoate + 1-Acyl-sn-glycero-3-phosphoethanolamine hexadec-9-enoyl in the cytosol. Phospholipase A2 (phosphatidylethanolamine, n-C16:1) (periplasm) (EC 3.1.1.4), no gene assigned.
- H2O + phosphatidylethanolamine dioctadec-11-enoyl => H+ + octadecenoate + L-2-Lysophosphatidylethanolamine in the cytosol. Phospholipase A2 (phosphatidylethanolamine, n-C18:1) (periplasm) (EC 3.1.1.4), no gene assigned.
- H2O + Phosphatidylglycerol didodecanoyl => H+ + ddca + 1-Acyl-sn-glycero-3-phosphoglycerol dodecanoyl in the cytosol. Phospholipase A2 (phosphatidylglycerol, n-C12:0) (periplasm) (EC 3.1.1.4), no gene assigned.
- H2O + Phosphatidylglycerol ditetradecanoyl => H+ + Myristic acid + 1-Acyl-sn-glycero-3-phosphoglycerol tetradecanoyl in the cytosol. Phospholipase A2 (phosphatidylglycerol, n-C14:0) (periplasm) (EC 3.1.1.4), no gene assigned.
- H2O + Phosphatidylglycerol ditetradec-7-enoyl => H+ + tetradecenoate + 1-Acyl-sn-glycero-3-phosphoglycerol tetradec-7-enoyl in the cytosol. Phospholipase A2 (phosphatidylglycerol, n-C14:1) (periplasm) (EC 3.1.1.4), no gene assigned.
- H2O + Phosphatidylglycerol dihexadecanoyl => H+ + Palmitate + 1-Acyl-sn-glycero-3-phosphoglycerol hexadecanoyl in the cytosol. Phospholipase A2 (phosphatidylglycerol, n-C16:0) (periplasm) (EC 3.1.1.4), no gene assigned.
- H2O + Phosphatidylglycerol dihexadec-9-enoyl => H+ + hexadecenoate + 1-Acyl-sn-glycero-3-phosphoglycerol hexadec-9-enoyl in the cytosol. Phospholipase A2 (phosphatidylglycerol, n-C16:1) (periplasm) (EC 3.1.1.4), no gene assigned.
- H2O + Phosphatidylglycerol dioctadecanoyl => H+ + ocdca + 1-Acyl-sn-glycero-3-phosphoglycerol octadecanoyl in the cytosol. Phospholipase A2 (phosphatidylglycerol, n-C18:0) (periplasm) (EC 3.1.1.4), no gene assigned.
- H2O + Phosphatidylglycerol dioctadec-11-enoyl => H+ + octadecenoate + 1-Acyl-sn-glycero-3-phosphoglycerol octadec-11-enoyl in the cytosol. Phospholipase A2 (phosphatidylglycerol, n-C18:1) (periplasm) (EC 3.1.1.4), no gene assigned.
- H2O + (2R)-2,3-bis(hexadecanoyloxy)propyl phosphate => Phosphate + (2S)-3-hydroxypropane-1,2-diyl dihexadecanoate in the cytosol. phosphatidate phosphatase (EC 3.1.3.4), no gene assigned.

Genes: NZ_CP004387_1_8417_7716, NZ_CP004387_1_2777676_2780045

Subsystem: anandamide biosynthesis I